Cell wall biosynthesis in Coprococcus nov ERR1203948
Subsystem of AGORA2 Coprococcus nov ERR1203948, a genome-scale metabolic model of Coprococcus nov ERR1203948, version 2.01. It holds 30 reactions and 19 genes.

1. CDP-glycerol polyglycerophosphate glycerophosphotransferase (CDPGLYCGPT)
   N-Acetyl-beta-D-mannosaminyl-1,4-N-acetyl-D- glucosaminyldiphosphoundecaprenol + 45 CDPglycerol <=> 45 CMP + 45 proton + Prenol-45n teichoic acid  (cytosol)
   MetaNetX MNXR28650

2. D-alanine-polyphosphoribitol ligase (ALAPGPL)
   45 D-alanine + 45 ATP + Prenol-45n teichoic acid => 45 AMP + 45 Water + 45 Diphosphate + Prenol-45n teichoic acid-alanine substituted  (cytosol)
   MetaNetX MNXR28649

3. Teichoic acid D-alanine substituted export (TECAAE)
   Peptidoglycan polymer (n-1 subunits) + Prenol-45n teichoic acid-alanine substituted <=> glycerol teichoic acid (n=45), linked, D-ala substituted + Undecaprenyl phosphate  (cytosol)
   Genes: (ERR1203948.contigs.RAST.CDS.2860 or ERR1203948.contigs.RAST.CDS.3143) and unknown gene
   MetaNetX MNXR28654

4. UDP-N-acetylglucosamine:undecaprenylphosphate N-acetylglucosamine -1-phosphate transferase (ACGAMT), EC 2.7.8.33
   UDP-N-acetyl-alpha-D-glucosamine(2-) + Undecaprenyl phosphate => UMP + Undecaprenyl diphospho N-acetyl-glucosamine  (cytosol)
   MetaNetX MNXR81467

5. Minor teichoic acid synthesis (n=30) (TECA4S)
   Water + 30 UDP-N-acetyl-D-galactosamine(2-) + 30 UDPglucose <=> minor teichoic acid (acetylgalactosamine glucose phosphate, n=30) + 30 UDP + 30 UMP  (cytosol)
   MetaNetX MNXR84311

6. teichuronic acid n=45 unlinked GalNAc-GlcA repeated (TEICH45)
   45 UDP-N-acetyl-D-galactosamine(2-) + 45 UDP-D-glucuronate <=> 45 proton + teichuronic acid (GlcA + GalNac, 45 repeating unit) + 45 UDP + 45 UMP  (cytosol)
   MetaNetX MNXR67395

7. phospho-N-acetylmuramoyl-pentapeptide-transferase (gamma-glutamate) (PAPPT2), EC 2.7.8.13
   UDP-N-acetylmuramoyl-L-alanyl-gamma-D-glutamyl-L-lysyl-D-alanyl-D-alanine + Undecaprenyl phosphate => Undecaprenyl-diphospho-N-acetylmuramoyl-L-alanyl-gamma-D-glutamyl-L-lysyl-D-alanyl-D-alanine + UMP  (cytosol)
   Genes: ERR1203948.contigs.RAST.CDS.2551
   MetaNetX MNXR55822

8. UDP-N-acetylglucosamine-N-acetylmuramyl-(pentapeptide)pyrophosphoryl-undecaprenol N-acetylglucosamine transferase (UAGPT2), EC 2.4.1.227
   Undecaprenyl-diphospho-N-acetylmuramoyl-L-alanyl-gamma-D-glutamyl-L-lysyl-D-alanyl-D-alanine + UDP-N-acetyl-alpha-D-glucosamine(2-) => proton + Undecaprenyl-diphospho-N-acetylmuramoyl-(N-acetylglucosamine)-L-alanyl-gamma-D-glutamyl-L-lysyl-D-alanyl-D-alanine + UDP  (cytosol)
   Genes: ERR1203948.contigs.RAST.CDS.1781
   MetaNetX MNXR55984

9. glutamine synthetase (uaaGgla) (GLNSP2), EC 6.3.1.2
   ATP + Ammonium + Undecaprenyl-diphospho-N-acetylmuramoyl-(N-acetylglucosamine)-L-alanyl-gamma-D-glutamyl-L-lysyl-D-alanyl-D-alanine => ADP + proton + hydrogenphosphate + Undecaprenyl-diphospho-N-acetylmuramoyl-(N-acetylglucosamine)-L-alanyl-D-isoglutaminyl-L-lysyl-D-alanyl-D-alanine  (cytosol)
   Genes: ERR1203948.contigs.RAST.CDS.236
   MetaNetX MNXR83020

10. phospho-N-acetylmuramoyl-pentapeptide-transferase (meso-2,6-diaminopimelate) (PAPPT3), EC 2.7.8.13
   Undecaprenyl phosphate + UDP-N-acetylmuramoyl-L-alanyl-D-glutamyl-meso-2,6-diaminopimeloyl-D-alanyl-D-alanine => Undecaprenyl-diphospho-N-acetylmuramoyl-L-alanyl-D-glutamyl-meso-2,6-diaminopimeloyl-D-alanyl-D-alanine + UMP  (cytosol)
   Genes: ERR1203948.contigs.RAST.CDS.2551
   MetaNetX MNXR4101

11. UDP-N-acetylglucosamine-N-acetylmuramyl-(pentapeptide)pyrophosphoryl-undecaprenol N-acetylglucosamine transferase (UAGPT3), EC 2.4.1.227
   UDP-N-acetyl-alpha-D-glucosamine(2-) + Undecaprenyl-diphospho-N-acetylmuramoyl-L-alanyl-D-glutamyl-meso-2,6-diaminopimeloyl-D-alanyl-D-alanine => proton + Undecaprenyl-diphospho-N-acetylmuramoyl-(N-acetylglucosamine)-L-ala-D-glu-meso-2,6-diaminopimeloyl-D-ala-D-ala + UDP  (cytosol)
   Genes: ERR1203948.contigs.RAST.CDS.1781
   MetaNetX MNXR55985

12. glutamine synthetase (uaagmda) (GLNSP3), EC 6.3.1.2
   ATP + Ammonium + Undecaprenyl-diphospho-N-acetylmuramoyl-(N-acetylglucosamine)-L-ala-D-glu-meso-2,6-diaminopimeloyl-D-ala-D-ala => ADP + proton + hydrogenphosphate + Undecaprenyl-diphospho-N-acetylmuramoyl-(N-acetylglucosamine)-L-alanyl-D-glutaminyl-meso-2,6-diaminopimeloyl-D-alanyl-D-alanine  (cytosol)
   Genes: ERR1203948.contigs.RAST.CDS.236
   MetaNetX MNXR83021

13. Peptidoglycan subunit synthesis (PEPGLY)
   Peptidoglycan polymer (n-1 subunits) + proton + Undecaprenyl-diphospho-N-acetylmuramoyl-(N-acetylglucosamine)-L-ala-D-glu-meso-2,6-diaminopimeloyl-D-ala-D-ala => Peptidoglycan polymer (n subunits) + Carbon dioxide + Undecaprenyl diphosphate  (cytosol)
   Genes: ERR1203948.contigs.RAST.CDS.3032
   MetaNetX MNXR67415

14. undecaprenyl-diphosphatase (UDCPDP), EC 3.6.1.27
   Water + Undecaprenyl diphosphate => proton + hydrogenphosphate + Undecaprenyl phosphate  (cytosol)
   Genes: ERR1203948.contigs.RAST.CDS.1451
   MetaNetX MNXR55989

15. Teichoic acid glucose substituted export (TECAGE)
   Peptidoglycan polymer (n-1 subunits) + Prenol-45n teichoic acid-glucose substituted <=> glycerol teichoic acid (n=45), linked, glucose substituted + Undecaprenyl phosphate  (cytosol)
   Genes: unknown gene and (ERR1203948.contigs.RAST.CDS.2860 or ERR1203948.contigs.RAST.CDS.3143)
   MetaNetX MNXR28653

16. Teichoic acid unsubstituted export (TECAUE)
   Peptidoglycan polymer (n-1 subunits) + Prenol-45n teichoic acid <=> glycerol teichoic acid (n=45), linked, unsubstituted + Undecaprenyl phosphate  (cytosol)
   Genes: unknown gene and (ERR1203948.contigs.RAST.CDS.2860 or ERR1203948.contigs.RAST.CDS.3143)
   MetaNetX MNXR28652

17. Polyglycerol-phosphate alpha-glucosyltransferase (PGPGT)
   Prenol-45n teichoic acid + 45 UDPglucose <=> 45 proton + Prenol-45n teichoic acid-glucose substituted + 45 UDP  (cytosol)
   MetaNetX MNXR80491

18. glucosamine-1-phosphate N-acetyltransferase (G1PACT), EC 2.3.1.157
   Acetyl-CoA + D-Glucosamine 1-phosphate => N-Acetyl-D-glucosamine 1-phosphate + Coenzyme A + proton  (cytosol)
   Genes: unknown gene and ERR1203948.contigs.RAST.CDS.296
   MetaNetX MNXR2417

19. glutamine synthetase (uaaAgld) (GLNSP1), EC 6.3.1.2
   ATP + Ammonium + Undecaprenyl-diphospho-N-acetylmuramoyl-(N-acetylglucosamine)-L-alanyl-D-glutamyl-L-lysyl-D-alanyl-D-alanine => ADP + proton + hydrogenphosphate + Undecaprenyl-diphospho-N-acetylmuramoyl-(N-acetylglucosamine)-L-alanyl-D-glutaminyl-L-lysyl-D-alanyl-D-alanine  (cytosol)
   Genes: ERR1203948.contigs.RAST.CDS.236
   MetaNetX MNXR83019

20. Hexadecanoyl(palmitoyl)-glycerol-3-phosphate O-acyltransferase (HDG3PACT)
   Glycerol 3-phosphate + fa6coa,Iso-C16:0 CoA Isohexadecanoyl-CoA <=> 1-hexadecanoyl-sn-glycerol 3-phosphate + Coenzyme A  (cytosol)
   Genes: ERR1203948.contigs.RAST.CDS.2050 and ERR1203948.contigs.RAST.CDS.779
   MetaNetX MNXR80496

21. phosphoglucosamine mutase (PGAMT), EC 5.4.2.10
   D-Glucosamine 1-phosphate <=> D-Glucosamine 6-phosphate  (cytosol)
   Genes: ERR1203948.contigs.RAST.CDS.89
   MetaNetX MNXR4183

22. Stearoyl-glycerol-3-phosphate O-acyltransferase (SGAT)
   Glycerol 3-phosphate + Stearoyl-CoA (n-C18:0CoA) => 1-octadecanoyl-sn-glycerol 3-phosphate + Coenzyme A  (cytosol)
   Genes: ERR1203948.contigs.RAST.CDS.2050 and ERR1203948.contigs.RAST.CDS.779
   MetaNetX MNXR92341

23. Tetradecanoyl-CoA(myristoyl)-glycerol-3-phosphate O-acyltransferase (TDG3PACT)
   Glycerol 3-phosphate + Tetradecanoyl-CoA (n-C14:0CoA) <=> 1-tetradecanoyl-sn-glycerol 3-phosphate + Coenzyme A  (cytosol)
   Genes: ERR1203948.contigs.RAST.CDS.779 and ERR1203948.contigs.RAST.CDS.2050
   MetaNetX MNXR28660

24. DTDP-4-Dehydrorhamnose 3, 5-Epimerase (TDPDRE), EC 5.1.3.13
   dTDP-4-dehydro-6-deoxy-alpha-D-glucose(2-) => dTDP-4-dehydro-6-deoxy-L-mannose(2-)  (cytosol)
   Genes: ERR1203948.contigs.RAST.CDS.2846 or ERR1203948.contigs.RAST.CDS.3154
   MetaNetX MNXR74752

25. UDP-N-acetylenolpyruvoylglucosamine reductase (UAPGR), EC 1.1.1.158
   proton + Nicotinamide adenine dinucleotide phosphate - reduced + UDP-N-acetyl-3-O-(1-carboxyvinyl)-D-glucosamine => Nicotinamide adenine dinucleotide phosphate + UDP-N-acetylmuramate  (cytosol)
   Genes: ERR1203948.contigs.RAST.CDS.1423
   MetaNetX MNXR55988

26. UDP-N-acetylmuramoyl-L-alanine synthetase (UAMAS), EC 6.3.2.8
   L-alanine + ATP + UDP-N-acetylmuramate => ADP + proton + hydrogenphosphate + UDP-N-acetylmuramoyl-L-alanine  (cytosol)
   Genes: ERR1203948.contigs.RAST.CDS.123
   MetaNetX MNXR55986

27. UDP-N-acetylmuramoyl-L-alanyl-D-glutamate synthetase (UAMAGS), EC 6.3.2.9
   ATP + D-Glutamate + UDP-N-acetylmuramoyl-L-alanine => ADP + proton + hydrogenphosphate + UDP-N-acetylmuramoyl-L-alanyl-D-glutamate  (cytosol)
   Genes: ERR1203948.contigs.RAST.CDS.2550
   MetaNetX MNXR5205

28. UDP-N-acetylmuramoyl-L-alanyl-D-glutamyl-meso-2,6-diaminopimelate synthetase (UAAGDS), EC 6.3.2.13
   meso-2,6-Diaminoheptanedioate + ATP + UDP-N-acetylmuramoyl-L-alanyl-D-glutamate => ADP + proton + hydrogenphosphate + UDP-N-acetylmuramoyl-L-alanyl-D-gamma-glutamyl-meso-2,6-diaminopimelate  (cytosol)
   Genes: ERR1203948.contigs.RAST.CDS.491 or ERR1203948.contigs.RAST.CDS.493
   MetaNetX MNXR5186

29. UDP-N-acetylmuramoyl-L-alanyl-D-glutamyl-meso-2,6-diaminopimeloyl-D-alanyl-D-alanine synthetase (UGMDDS), EC 6.3.2.15
   D-Alanyl-D-alanine + ATP + UDP-N-acetylmuramoyl-L-alanyl-D-gamma-glutamyl-meso-2,6-diaminopimelate => ADP + proton + hydrogenphosphate + UDP-N-acetylmuramoyl-L-alanyl-D-glutamyl-meso-2,6-diaminopimeloyl-D-alanyl-D-alanine  (cytosol)
   MetaNetX MNXR5251

30. Undecaprenyl diphosphate synthase (UDCPDPS), EC 2.5.1.31
   Farnesyl diphosphate + 8 Isopentenyl diphosphate => 8 Diphosphate + Undecaprenyl diphosphate  (cytosol)
   Genes: ERR1203948.contigs.RAST.CDS.2203
   MetaNetX MNXR55990